Cardiolipin Biosynthesis CL(20:4(5Z,8Z,11Z,14Z)/20:4(5Z,8Z,11Z,14Z)/22:5(4Z,7Z,10Z,13Z,16Z)/18:2(9Z,12Z)) (SMP0079910, PW080926)

Organism: Bos taurus
Category: Metabolic

Description:
Cardiolipin (CL) is an important component of the inner mitochondrial membrane where it constitutes about 20% of the total lipid composition. It is essential for the optimal function of numerous enzymes that are involved in mitochondrial energy metabolism. (Wikipedia) Cardiolipin biosynthesis occurs mainly in the mitochondria, but there also exists an alternative synthesis route for CDP-diacylglycerol that takes place in the endoplasmic reticulum. This second route may supplement this pathway. All membrane-localized enzymes are coloured dark green in the image. First, dihydroxyacetone phosphate (or glycerone phosphate) from glycolysis is used by the cytosolic enzyme glycerol-3-phosphate dehydrogenase [NAD(+)] to synthesize sn-glycerol 3-phosphate. Second, the mitochondrial outer membrane enzyme glycerol-3-phosphate acyltransferase esterifies an acyl-group to the sn-1 position of sn-glycerol 3-phosphate to form 1-acyl-sn-glycerol 3-phosphate (lysophosphatidic acid or LPA). Third, the enzyme 1-acyl-sn-glycerol-3-phosphate acyltransferase converts LPA into phosphatidic acid (PA or 1,2-diacyl-sn-glycerol 3-phosphate) by esterifying an acyl-group to the sn-2 position of the glycerol backbone. PA is then transferred to the inner mitochondrial membrane to continue cardiolipin synthesis. Fourth, magnesium-dependent phosphatidate cytidylyltransferase catalyzes the conversion of PA into CDP-diacylglycerol. Fifth, CDP-diacylglycerol--glycerol-3-phosphate 3-phosphatidyltransferase synthesizes phosphatidylglycerophosphate (PGP). Sixth, phosphatidylglycerophosphatase and protein-tyrosine phosphatase dephosphorylates PGP to form phosphatidylglycerol (PG). Last, cardiolipin synthase catalyzes the synthesis of cardiolipin by transferring a phosphatidyl group from a second CDP-diacylglycerol to PG. It requires a divalent metal cation cofactor.

Reactions and transport:
1. NADH + Dihydroxyacetone phosphate + Hydrogen Ion => NAD + Glycerol 3-phosphate; catalyst: Glycerol-3-phosphate dehydrogenase [NAD(+)], cytoplasmic (GPD1)
2. Arachidonyl-CoA + Glycerol 3-phosphate => Coenzyme A + LPA(20:4(5Z,8Z,11Z,14Z)/0:0); catalyst: Dihydroxyacetone phosphate acyltransferase (GNPAT)
3. LPA(20:4(5Z,8Z,11Z,14Z)/0:0) + Arachidonyl-CoA => Coenzyme A + PA(20:4(5Z,8Z,11Z,14Z)/20:4(5Z,8Z,11Z,14Z)); catalyst: 1-acyl-sn-glycerol-3-phosphate acyltransferase delta (AGPAT4)
4. Transport: PA(20:4(5Z,8Z,11Z,14Z)/20:4(5Z,8Z,11Z,14Z)) [Mitochondrial Outer Membrane] => PA(20:4(5Z,8Z,11Z,14Z)/20:4(5Z,8Z,11Z,14Z)) [Mitochondrial Inner Membrane]
5. Cytidine triphosphate + PA(20:4(5Z,8Z,11Z,14Z)/20:4(5Z,8Z,11Z,14Z)) => Pyrophosphate + CDP-DG(20:4(5Z,8Z,11Z,14Z)/20:4(5Z,8Z,11Z,14Z)); catalyst: Phosphatidate cytidylyltransferase 2 (CDS2); EC 2.7.7.41
6. CDP-DG(20:4(5Z,8Z,11Z,14Z)/20:4(5Z,8Z,11Z,14Z)) + Glycerol 3-phosphate => Cytidine monophosphate + PGP(20:4(5Z,8Z,11Z,14Z)/20:4(5Z,8Z,11Z,14Z)); catalyst: CDP-diacylglycerol--glycerol-3-phosphate 3-phosphatidyltransferase, mitochondrial (PGS1); EC 2.7.8.5
7. Water + PGP(20:4(5Z,8Z,11Z,14Z)/20:4(5Z,8Z,11Z,14Z)) => Phosphate + PG(20:4(5Z,8Z,11Z,14Z)/20:4(5Z,8Z,11Z,14Z)); catalyst: Protein tyrosine phosphatase, mitochondrial 1 (PTPMT1)
8. CDP-DG(22:5(4Z,7Z,10Z,13Z,16Z)/18:2(9Z,12Z)) + PG(20:4(5Z,8Z,11Z,14Z)/20:4(5Z,8Z,11Z,14Z)) => CL(20:4(5Z,8Z,11Z,14Z)/20:4(5Z,8Z,11Z,14Z)/22:5(4Z,7Z,10Z,13Z,16Z)/18:2(9Z,12Z)) + Cytidine monophosphate; catalyst: CRLS1 protein (CRLS1)

Linked pathways:
Glycolysis via Dihydroxyacetone phosphate

Proteins:
Glycerol-3-phosphate dehydrogenase [NAD(+)], cytoplasmic (GPD1, Q5EA88); Phosphatidate cytidylyltransferase 2 (CDS2, A0JNC1); Dihydroxyacetone phosphate acyltransferase (GNPAT, A4IF87); CDP-diacylglycerol--glycerol-3-phosphate 3-phosphatidyltransferase, mitochondrial (PGS1, Q2KJ28); CRLS1 protein (CRLS1, A5PJS7); Protein tyrosine phosphatase, mitochondrial 1 (PTPMT1, Q2NKZ7); 1-acyl-sn-glycerol-3-phosphate acyltransferase delta (AGPAT4, Q5E9R2)

Metabolites:
Arachidonyl-CoA; CDP-DG(20:4(5Z,8Z,11Z,14Z)/20:4(5Z,8Z,11Z,14Z)); CDP-DG(22:5(4Z,7Z,10Z,13Z,16Z)/18:2(9Z,12Z)); CL(20:4(5Z,8Z,11Z,14Z)/20:4(5Z,8Z,11Z,14Z)/22:5(4Z,7Z,10Z,13Z,16Z)/18:2(9Z,12Z)); Coenzyme A; Cytidine monophosphate; Cytidine triphosphate; Dihydroxyacetone phosphate; Glycerol 3-phosphate; Hydrogen Ion; LPA(20:4(5Z,8Z,11Z,14Z)/0:0); NAD; NADH; PA(20:4(5Z,8Z,11Z,14Z)/20:4(5Z,8Z,11Z,14Z)); PG(20:4(5Z,8Z,11Z,14Z)/20:4(5Z,8Z,11Z,14Z)); PGP(20:4(5Z,8Z,11Z,14Z)/20:4(5Z,8Z,11Z,14Z)); Phosphate; Pyrophosphate; Water